Generated by homology with MetaCyc database (JunGeng/Microbiota-D3): glucosylglycerol biosynthesis
Organism: Edwardsiella tarda
3 reactions and 3 genes.

reaction | equation | compartment | EC | gene rule | PMID
GLYC3PDEHYDROGBIOSYN-RXN: glycerol-3-phosphate dehydrogenase | glycerone phosphate + NADH-P-OR-NOP + H+ => sn-glycerol 3-phosphate + NAD(P)+ | system | 1.1.1.94 | gpsA [WP_005290996.1] | -
GLUC1PADENYLTRANS-RXN: ADP-glucose pyrophosphorylase;glucose 1-phosphate adenylyltransferase;glucose-1-phosphate adenylyltransferase | ATP + alpha-D-glucopyranose 1-phosphate + H+ => ADP-alpha-D-glucose + diphosphate | system | 2.7.7.27 | glgC [WP_005290554.1] | -
PHOSPHOGLUCMUT-RXN: phosphoglucomutase;alpha-phosphoglucomutase | alpha-D-glucopyranose 1-phosphate <=> D-glucose-6-phosphate | system | 5.4.2.2 | WP_005289001.1 | -